A KEGG organism pathway
Organism: Acinonyx jubatus (cheetah) (Eukaryotes > Animals > Mammals > Carnivora)
Derived from the reference map by orthology, which does not show that the pathway is active here.

## Reaction sequence 1
(1) Glycerone phosphate <=> D-Glyceraldehyde 3-phosphate. D-Glyceraldehyde 3-phosphate <=> Glycerone phosphate (R01015, EC 5.3.1.1). Catalysed by triosephosphate isomerase (TIM): TPI1 (106965348).
(2) D-Glyceraldehyde 3-phosphate <=> 3-Phospho-D-glyceroyl phosphate. D-Glyceraldehyde 3-phosphate + Orthophosphate + NAD+ <=> 3-Phospho-D-glyceroyl phosphate + NADH + H+ (R01061, EC 1.2.1.12). Catalysed by glyceraldehyde 3-phosphate dehydrogenase (phosphorylating): GAPDH (106965447), 106974111, 106974545.
(3) 3-Phospho-D-glyceroyl phosphate <=> 3-Phospho-D-glycerate. ATP + 3-Phospho-D-glycerate <=> ADP + 3-Phospho-D-glyceroyl phosphate (R01512, EC 2.7.2.3). Catalysed by phosphoglycerate kinase: PGK2 (106981614), PGK1 (106986091).
(4) 3-Phospho-D-glycerate <=> 2-Phospho-D-glycerate. 2-Phospho-D-glycerate <=> 3-Phospho-D-glycerate (R01518, EC 5.4.2.11). Catalysed by 2,3-bisphosphoglycerate-dependent phosphoglycerate mutase: PGAM1 (106966927), PGAM2 (106968208).
(5) 2-Phospho-D-glycerate <=> Phosphoenolpyruvate. 2-Phospho-D-glycerate <=> Phosphoenolpyruvate + H2O (R00658, EC 4.2.1.11). Catalysed by enolase 1/2/3: ENO2 (106965440), ENO3 (106972473), ENO1 (106982197); enolase 4: ENO4 (106974140).
(6) Phosphoenolpyruvate => Pyruvate. ATP + Pyruvate <=> ADP + Phosphoenolpyruvate (R00200, EC 2.7.1.40). Catalysed by pyruvate kinase: PKM (128310931); pyruvate kinase isozymes R/L: PKLR (106981518).

## Reaction sequence 2
(1) Ammonia => Carbamoyl phosphate. 2 ATP + Ammonia + CO2 + H2O <=> 2 ADP + Orthophosphate + Carbamoyl phosphate (R00149, EC 6.3.4.16). Catalysed by carbamoyl-phosphate synthase (ammonia): CPS1 (106984775).
(2) Carbamoyl phosphate + L-Ornithine => L-Citrulline. Carbamoyl phosphate + L-Ornithine <=> Orthophosphate + L-Citrulline (R01398, EC 2.1.3.3). Catalysed by ornithine carbamoyltransferase: OTC (106976470).
(3) L-Citrulline + L-Aspartate => N-(L-Arginino)succinate. ATP + L-Citrulline + L-Aspartate <=> AMP + Diphosphate + N-(L-Arginino)succinate (R01954, EC 6.3.4.5). Catalysed by argininosuccinate synthase: ASS1 (106985343).
(4) N-(L-Arginino)succinate => L-Arginine + Fumarate. N-(L-Arginino)succinate <=> Fumarate + L-Arginine (R01086, EC 4.3.2.1). Catalysed by argininosuccinate lyase: ASL (106972843).
(5) L-Arginine => L-Ornithine + Urea. L-Arginine + H2O <=> L-Ornithine + Urea (R00551, EC 3.5.3.1). Catalysed by arginase: ARG2 (106971538), ARG1 (106975321).

## Reaction sequence 3
(1) D-Fructose 6-phosphate + D-Glyceraldehyde 3-phosphate <=> D-Erythrose 4-phosphate + D-Xylulose 5-phosphate (R01067, EC 2.2.1.1). Catalysed by transketolase: TKTL2 (106967458), TKT (106987040), TKTL1 (106989709).
(2) D-Erythrose 4-phosphate + D-Fructose 6-phosphate <=> Sedoheptulose 7-phosphate + D-Glyceraldehyde 3-phosphate. Sedoheptulose 7-phosphate + D-Glyceraldehyde 3-phosphate <=> D-Erythrose 4-phosphate + D-Fructose 6-phosphate (R08575, EC 2.2.1.2). Catalysed by transaldolase: TALDO1 (106988899).
(3) Sedoheptulose 7-phosphate + D-Glyceraldehyde 3-phosphate <=> D-Ribose 5-phosphate + D-Xylulose 5-phosphate (R01641, EC 2.2.1.1). Catalysed by transketolase: TKTL2, TKT, TKTL1.
(4) D-Xylulose 5-phosphate <=> D-Ribulose 5-phosphate. D-Ribulose 5-phosphate <=> D-Xylulose 5-phosphate (R01529, EC 5.1.3.1). Catalysed by ribulose-phosphate 3-epimerase: RPE (106976305).
(5) D-Ribulose 5-phosphate <=> D-Ribose 5-phosphate. D-Ribose 5-phosphate <=> D-Ribulose 5-phosphate (R01056, EC 5.3.1.6). Catalysed by ribose 5-phosphate isomerase A: RPIA (106978145).

## Reaction sequence 4
(1) Oxaloacetate + Acetyl-CoA => Citrate. Citrate + CoA <=> Acetyl-CoA + H2O + Oxaloacetate (R00351, EC 2.3.3.1). Catalysed by citrate synthase: CS (106986879).
(2) Citrate => Isocitrate. Citrate <=> cis-Aconitate + H2O (R01325, EC 4.2.1.3). Catalysed by aconitate hydratase: ACO1 (106976082), ACO2 (106979901). Then: Isocitrate <=> cis-Aconitate + H2O (R01900, EC 4.2.1.3). Catalysed by aconitate hydratase: ACO1, ACO2. Alternatively: Citrate <=> Isocitrate (R01324, EC 4.2.1.3). Catalysed by aconitate hydratase: ACO1, ACO2.
(3) Isocitrate => 2-Oxoglutarate. Isocitrate + NADP+ <=> Oxalosuccinate + NADPH + H+ (R01899, EC 1.1.1.42). Catalysed by isocitrate dehydrogenase: IDH2 (106965877), IDH1 (106967093). Then: Oxalosuccinate <=> 2-Oxoglutarate + CO2 (R00268, EC 1.1.1.42). Catalysed by isocitrate dehydrogenase: IDH2, IDH1. Alternatively: Isocitrate + NADP+ <=> 2-Oxoglutarate + CO2 + NADPH + H+ (R00267, EC 1.1.1.42). Catalysed by isocitrate dehydrogenase: IDH2, IDH1. Alternatively: Isocitrate + NAD+ <=> 2-Oxoglutarate + CO2 + NADH + H+ (R00709, EC 1.1.1.41). Catalysed by isocitrate dehydrogenase (NAD+): 106978422, IDH3B (106980169), IDH3A (106988469), IDH3G (106989688).

## Reaction sequence 5
(1) 3-Phospho-D-glycerate <=> 3-Phosphonooxypyruvate. 3-Phospho-D-glycerate + NAD+ <=> 3-Phosphonooxypyruvate + NADH + H+ (R01513, EC 1.1.1.95). Catalysed by D-3-phosphoglycerate dehydrogenase / 2-oxoglutarate reductase: PHGDH (106978498).
(2) 3-Phosphonooxypyruvate <=> O-Phospho-L-serine. O-Phospho-L-serine + 2-Oxoglutarate <=> 3-Phosphonooxypyruvate + L-Glutamate (R04173, EC 2.6.1.52). Catalysed by phosphoserine aminotransferase: PSAT1 (106975319).
(3) O-Phospho-L-serine => L-Serine. O-Phospho-L-serine + H2O <=> L-Serine + Orthophosphate (R00582, EC 3.1.3.3). Catalysed by phosphoserine phosphatase: PSPH (106972853).

## Reaction sequence 6
(1) L-Glutamate => L-Glutamyl 5-phosphate. ATP + L-Glutamate <=> ADP + L-Glutamyl 5-phosphate (R00239, EC 2.7.2.11). Catalysed by delta-1-pyrroline-5-carboxylate synthetase: ALDH18A1 (106984803).
(2) L-Glutamyl 5-phosphate => L-Glutamate 5-semialdehyde. L-Glutamate 5-semialdehyde + Orthophosphate + NADP+ <=> L-Glutamyl 5-phosphate + NADPH + H+ (R03313, EC 1.2.1.41). Catalysed by delta-1-pyrroline-5-carboxylate synthetase: ALDH18A1.
(3) L-Glutamate 5-semialdehyde => (S)-1-Pyrroline-5-carboxylate. L-Glutamate 5-semialdehyde <=> (S)-1-Pyrroline-5-carboxylate + H2O (R03314). Non-enzymatic.
(4) (S)-1-Pyrroline-5-carboxylate => L-Proline. L-Proline + NADP+ <=> (S)-1-Pyrroline-5-carboxylate + NADPH + H+ (R01251, EC 1.5.1.2). Catalysed by pyrroline-5-carboxylate reductase: PYCR2 (106968592), PYCR3 (106970332), PYCR1 (106986307).

## Reaction sequence 7
(1) L-Serine + L-Homocysteine => L-Cystathionine. L-Serine + L-Homocysteine <=> L-Cystathionine + H2O (R01290, EC 4.2.1.22). Catalysed by cystathionine beta-synthase: CBS (106985645).
(2) L-Cystathionine => L-Cysteine. L-Cystathionine + H2O <=> L-Cysteine + Ammonia + 2-Oxobutanoate (R01001, EC 4.4.1.1). Catalysed by cystathionine gamma-lyase: CTH (106982700).

## Further reactions
* 3-Methyl-2-oxobutanoic acid <=> L-Valine. L-Valine + 2-Oxoglutarate <=> 3-Methyl-2-oxobutanoic acid + L-Glutamate (R01214, EC 2.6.1.42). Catalysed by branched-chain amino acid aminotransferase: BCAT1 (106968775), BCAT2 (106988661).
* (S)-3-Methyl-2-oxopentanoic acid <=> L-Isoleucine. L-Isoleucine + 2-Oxoglutarate <=> (S)-3-Methyl-2-oxopentanoic acid + L-Glutamate (R02199, EC 2.6.1.42). Catalysed by branched-chain amino acid aminotransferase: BCAT1, BCAT2.
* L-Homocysteine => L-Methionine. 5-Methyltetrahydrofolate + L-Homocysteine <=> Tetrahydrofolate + L-Methionine (R00946, EC 2.1.1.13). Catalysed by 5-methyltetrahydrofolate--homocysteine methyltransferase: MTR (106982547).
* L-Glutamate => N-Acetyl-L-glutamate. Acetyl-CoA + L-Glutamate <=> CoA + N-Acetyl-L-glutamate (R00259, EC 2.3.1.1). Catalysed by N-acetylglutamate synthase: NAGS (113596281).
* L-Threonine => 2-Oxobutanoate. L-Threonine <=> 2-Oxobutanoate + Ammonia (R00996, EC 4.3.1.19). Catalysed by L-serine/L-threonine ammonia-lyase: SDS (106982073), SDSL (106982100).
* L-Methionine => S-Adenosyl-L-methionine. Orthophosphate + Diphosphate + S-Adenosyl-L-methionine <=> ATP + L-Methionine + H2O (R00177, EC 2.5.1.6). Catalysed by S-adenosylmethionine synthetase: MAT1A (106969705), MAT2B (106970385), MAT2A (106978218).
* N-Acetylornithine => L-Ornithine. N-Acetylornithine + H2O <=> Acetate + L-Ornithine (R00669, EC 3.5.1.14). Catalysed by aminoacylase: ABHD14A (106987018).
* D-Fructose 6-phosphate <=> D-Fructose 1,6-bisphosphate. ATP + D-Fructose 6-phosphate <=> ADP + D-Fructose 1,6-bisphosphate (R00756, EC 2.7.1.11). Catalysed by 6-phosphofructokinase 1: PFKM (106969302), PFKP (106977731), PFKL (106985660).
* D-Fructose 1,6-bisphosphate <=> D-Glyceraldehyde 3-phosphate. D-Fructose 1,6-bisphosphate <=> Glycerone phosphate + D-Glyceraldehyde 3-phosphate (R01068, EC 4.1.2.13). Catalysed by fructose-bisphosphate aldolase, class I: ALDOA (106966352), ALDOB (106972073), ALDOC (106983244).
* Phenylpyruvate => L-Phenylalanine. L-Phenylalanine + 2-Oxoglutarate <=> Phenylpyruvate + L-Glutamate (R00694, EC 2.6.1.1). Catalysed by aspartate aminotransferase, cytoplasmic: GOT1 (106966849), GOT1L1 (106978384); aspartate aminotransferase, mitochondrial: GOT2 (106977054).
* 3-(4-Hydroxyphenyl)pyruvate => L-Tyrosine. L-Tyrosine + 2-Oxoglutarate <=> 3-(4-Hydroxyphenyl)pyruvate + L-Glutamate (R00734, EC 2.6.1.1). Catalysed by aspartate aminotransferase, cytoplasmic: GOT1, GOT1L1; aspartate aminotransferase, mitochondrial: GOT2.
* D-Ribose 5-phosphate => 5-Phospho-alpha-D-ribose 1-diphosphate. ATP + D-Ribose 5-phosphate <=> AMP + 5-Phospho-alpha-D-ribose 1-diphosphate (R01049, EC 2.7.6.1). Catalysed by ribose-phosphate pyrophosphokinase: PRPS2 (106971050), PRPS1 (106983447), PRPS1L1 (106984146).
* Pyruvate => Oxaloacetate. ATP + Pyruvate + HCO3- <=> ADP + Orthophosphate + Oxaloacetate (R00344, EC 6.4.1.1). Catalysed by pyruvate carboxylase: PC (106971113).
* L-Aspartate <=> Oxaloacetate. L-Aspartate + 2-Oxoglutarate <=> Oxaloacetate + L-Glutamate (R00355, EC 2.6.1.1). Catalysed by aspartate aminotransferase, cytoplasmic: GOT1, GOT1L1; aspartate aminotransferase, mitochondrial: GOT2.
* L-Aspartate => L-Asparagine. ATP + L-Aspartate + L-Glutamine + H2O <=> AMP + Diphosphate + L-Asparagine + L-Glutamate (R00578, EC 6.3.5.4). Catalysed by asparagine synthase (glutamine-hydrolysing): ASNS (106970013).
* L-Glutamate => L-Glutamine. ATP + L-Glutamate + Ammonia <=> ADP + Orthophosphate + L-Glutamine (R00253, EC 6.3.1.2). Catalysed by glutamine synthetase: GLUL (106966739).
* L-Threonine <=> Glycine. L-Threonine <=> Glycine + Acetaldehyde (R00751, EC 4.1.2.48). Catalysed by threonine aldolase: 106981894.
* Glycine <=> L-Serine. 5,10-Methylenetetrahydrofolate + Glycine + H2O <=> Tetrahydrofolate + L-Serine (R00945, EC 2.1.2.1). Catalysed by glycine hydroxymethyltransferase: SHMT2 (106975854), SHMT1 (106981427).
* L-Serine => Pyruvate. L-Serine <=> Pyruvate + Ammonia (R00220, EC 4.3.1.17, 4.3.1.19). Catalysed by L-serine/L-threonine ammonia-lyase: SDS, SDSL.
* 2-Oxoglutarate <=> L-Glutamate. L-Alanine + 2-Oxoglutarate <=> Pyruvate + L-Glutamate (R00258, EC 2.6.1.2). Catalysed by alanine transaminase: GPT2 (106965985), GPT (106979145).
* (S)-1-Pyrroline-5-carboxylate => L-Proline. L-Proline + NAD+ <=> (S)-1-Pyrroline-5-carboxylate + NADH + H+ (R01248, EC 1.5.1.2). Catalysed by pyrroline-5-carboxylate reductase: PYCR2, PYCR3, PYCR1.
* L-Phenylalanine => L-Tyrosine. Tetrahydrobiopterin + L-Phenylalanine + Oxygen <=> Dihydrobiopterin + L-Tyrosine + H2O (R01795, EC 1.14.16.1). Catalysed by phenylalanine-4-hydroxylase: PAH (106971908).
* L-Leucine <=> 4-Methyl-2-oxopentanoate. L-Leucine + 2-Oxoglutarate <=> 4-Methyl-2-oxopentanoate + L-Glutamate (R01090, EC 2.6.1.42). Catalysed by branched-chain amino acid aminotransferase: BCAT1, BCAT2.

The pathway described above: Biosynthesis of amino acids - Acinonyx jubatus (cheetah)
KEGG pathway aju01230
Class: Pathway map

This map presents a modular architecture of the biosynthesis pathways of twenty amino acids, which may be viewed as consisting of the core part and its extensions. The core part is the KEGG module for conversion of three-carbon compounds from glyceraldehyde-3P to pyruvate, together with the pathways around serine and glycine. This KEGG module is the most conserved one in the KEGG MODULE database and is found in almost all the completely sequenced genomes. The extensions are the pathways containing the reaction modules RM001, RM033, RM032, and RM002 for biosynthesis of branched-chain amino acids (left) and basic amino acids (bottom), and the pathways for biosynthesis of histidine and aromatic amino acids (top right). It is interesting to note that the so-called essential amino acids that cannot be synthesized in human and other organisms generally appear in these extensions. Furthermore, the bottom extension of basic amino acids appears to be most divergent containing multiple pathways for lysine biosynthesis and multiple gene sets for arginine biosynthesis.

## Modules complete in this genome
* Serine biosynthesis, glycerate-3P => serine (M00020)
* Urea cycle (M00029)
* Cysteine biosynthesis, homocysteine + serine => cysteine (M00338)
* Citrate cycle, first carbon oxidation, oxaloacetate => 2-oxoglutarate (M00010)
* Glycolysis, core module involving three-carbon compounds (M00002)
* PRPP biosynthesis, ribose-5P => PRPP (M00005)
* Pentose phosphate pathway, non-oxidative phase, fructose-6P => ribose-5P (M00007)
* Proline biosynthesis, glutamate => proline (M00015)
* Arginine biosynthesis, ornithine => arginine (M00844)
